Pathway: Lipopolysaccharide biosynthesis - Pseudomonas aeruginosa PA1
KEGG pathway paep00540
Organism: Pseudomonas aeruginosa PA1 (Prokaryotes > Bacteria > other Gammaproteobacteria > Pseudomonas)
Derived from the reference map by orthology, which does not show that the pathway is active here.
Class: Metabolism > Glycan biosynthesis and metabolism

Lipopolysaccharide (LPS) is the major component of the outer membrane of Gram-negative bacteria consisting of three domains: a hydrophobic anchor called lipid A, a non-repeating core oligosaccharide (OS) and a repetitive glycan polymer called O-antigen or O-polysaccharide (O-PS). The enzymes for the biosynthesis of lipid A are well conserved among Gram-negative bacterial species. The core OS connecting lipid A with O-antigen is divided into inner and outer parts. Five core types, K-12 and R1-R4, are identified in Escherichia coli, with the common inner part composed of Kdo (ketodeoxyoctulosonic acid) and Hep (heptose) residues and the outer part made of various sugar residues. O-antigen is the most variable part used for serotyping of pathogenic Escherichia coli, where about 170 types are known. All three domains are involved in toxicity, pathogenicity, antimicrobial resistance and other activities.

KDO2-lipid A biosynthesis, Raetz pathway, LpxL-LpxM type (module M00060, partly present)
1. UDP-N-acetyl-alpha-D-glucosamine => UDP-3-O-(3-hydroxytetradecanoyl)-N-acetylglucosamine. (3R)-3-Hydroxytetradecanoyl-[acyl-carrier protein] + UDP-N-acetyl-alpha-D-glucosamine <=> Acyl-carrier protein + UDP-3-O-(3-hydroxytetradecanoyl)-N-acetylglucosamine (R04567, EC 2.3.1.129). Catalysed by UDP-N-acetylglucosamine acyltransferase: PA1S_07190.
2. UDP-3-O-(3-hydroxytetradecanoyl)-N-acetylglucosamine => UDP-3-O-(3-hydroxytetradecanoyl)-D-glucosamine. UDP-3-O-(3-hydroxytetradecanoyl)-N-acetylglucosamine + H2O <=> UDP-3-O-(3-hydroxytetradecanoyl)-D-glucosamine + Acetate (R04587, EC 3.5.1.108). Catalysed by UDP-3-O-[3-hydroxymyristoyl] N-acetylglucosamine deacetylase: PA1S_23930.
3. UDP-3-O-(3-hydroxytetradecanoyl)-D-glucosamine => UDP-2,3-bis(3-hydroxytetradecanoyl)glucosamine. UDP-3-O-(3-hydroxytetradecanoyl)-D-glucosamine + (3R)-3-Hydroxytetradecanoyl-[acyl-carrier protein] <=> UDP-2,3-bis(3-hydroxytetradecanoyl)glucosamine + Acyl-carrier protein (R04550, EC 2.3.1.191). Catalysed by UDP-3-O-[3-hydroxymyristoyl] glucosamine N-acyltransferase: PA1S_07180.
4. UDP-2,3-bis(3-hydroxytetradecanoyl)glucosamine => Lipid X. UDP-2,3-bis(3-hydroxytetradecanoyl)glucosamine + H2O <=> UMP + Lipid X (R04549, EC 3.6.1.54). Catalysed by UDP-2,3-diacylglucosamine hydrolase: PA1S_17035.
5. UDP-2,3-bis(3-hydroxytetradecanoyl)glucosamine + Lipid X => Lipid A disaccharide. UDP-2,3-bis(3-hydroxytetradecanoyl)glucosamine + Lipid X <=> UDP + Lipid A disaccharide (R04606, EC 2.4.1.182). Catalysed by lipid-A-disaccharide synthase: PA1S_07195.
6. Lipid A disaccharide => 2,3,2'3'-Tetrakis(3-hydroxytetradecanoyl)-D-glucosaminyl-1,6-beta-D-glucosamine 1,4'-bisphosphate. ATP + Lipid A disaccharide <=> ADP + 2,3,2'3'-Tetrakis(3-hydroxytetradecanoyl)-D-glucosaminyl-1,6-beta-D-glucosamine 1,4'-bisphosphate (R04657, EC 2.7.1.130). Catalysed by tetraacyldisaccharide 4'-kinase: PA1S_10490.
7. 2,3,2'3'-Tetrakis(3-hydroxytetradecanoyl)-D-glucosaminyl-1,6-beta-D-glucosamine 1,4'-bisphosphate => 3-Deoxy-D-manno-octulosonyl-lipid IV(A). 2,3,2'3'-Tetrakis(3-hydroxytetradecanoyl)-D-glucosaminyl-1,6-beta-D-glucosamine 1,4'-bisphosphate + CMP-3-deoxy-D-manno-octulosonate <=> 3-Deoxy-D-manno-octulosonyl-lipid IV(A) + CMP (R04658, EC 2.4.99.12). Catalysed by 3-deoxy-D-manno-octulosonic-acid transferase: PA1S_27055.
8. 3-Deoxy-D-manno-octulosonyl-lipid IV(A) => KDO2-lipid IVA. 3-Deoxy-D-manno-octulosonyl-lipid IV(A) + CMP-3-deoxy-D-manno-octulosonate <=> KDO2-lipid IVA + CMP (R05074, EC 2.4.99.13). Catalysed by 3-deoxy-D-manno-octulosonic-acid transferase: PA1S_27055.
9. KDO2-lipid IVA => Lauroyl-KDO2-lipid IV(A). Dodecanoyl-[acyl-carrier protein] + KDO2-lipid IVA <=> Lauroyl-KDO2-lipid IV(A) + Acyl-carrier protein (R05146, EC 2.3.1.241). Catalysed by Kdo2-lipid IVA lauroyltransferase/acyltransferase: PA1S_00055, PA1S_09165.
10. Lauroyl-KDO2-lipid IV(A) => KDO2-lipid A. Reaction R05075. No gene is listed for this step.

Further reactions
1-Dephospho-KDO2-lipid A => 1-PEtN-KDO2-lipid A. Phosphatidylethanolamine + 1-Dephospho-KDO2-lipid A <=> Diacylglycerol + 1-PEtN-KDO2-lipid A (R12202, EC 2.7.8.43). Catalysed by lipid A ethanolaminephosphotransferase: PA1S_08795, PA1S_15835.
Undecaprenyl phosphate alpha-L-Ara4N + 2,3,2'3'-Tetrakis(3-hydroxytetradecanoyl)-D-glucosaminyl-1,6-beta-D-glucosamine 1,4'-bisphosphate => Lipid IIA. Undecaprenyl phosphate alpha-L-Ara4N + 2,3,2'3'-Tetrakis(3-hydroxytetradecanoyl)-D-glucosaminyl-1,6-beta-D-glucosamine 1,4'-bisphosphate <=> Lipid IIA + di-trans,poly-cis-Undecaprenyl phosphate (R09773, EC 2.4.2.43). Catalysed by 4-amino-4-deoxy-L-arabinose transferase: PA1S_07640.
Lipid IVB => Deacyl-lipid IVB. Lipid IVB + H2O <=> Deacyl-lipid IVB + (R)-3-Hydroxymyristic acid (R12198, EC 3.1.1.-). Catalysed by lipid A 3-O-deacylase: PA1S_25260.
Undecaprenyl phosphate alpha-L-Ara4N + Lipid IVB => Lipid IIB. Undecaprenyl phosphate alpha-L-Ara4N + Lipid IVB <=> Lipid IIB + di-trans,poly-cis-Undecaprenyl phosphate (R12207, EC 2.4.2.43). Catalysed by 4-amino-4-deoxy-L-arabinose transferase: PA1S_07640.
2,3,2'3'-Tetrakis(3-hydroxytetradecanoyl)-D-glucosaminyl-1,6-beta-D-glucosamine 1,4'-bisphosphate => Deacyl-lipid IVA. 2,3,2'3'-Tetrakis(3-hydroxytetradecanoyl)-D-glucosaminyl-1,6-beta-D-glucosamine 1,4'-bisphosphate + H2O <=> Deacyl-lipid IVA + (R)-3-Hydroxymyristic acid (R12199, EC 3.1.1.-). Catalysed by lipid A 3-O-deacylase: PA1S_25260.
Undecaprenyl phosphate alpha-L-Ara4N + KDO2-lipid A => alpha-Kdo-(2->4)-alpha-Kdo-(2->6)-[4-P-L-Ara4N]-lipid A. KDO2-lipid A + Undecaprenyl phosphate alpha-L-Ara4N <=> alpha-Kdo-(2->4)-alpha-Kdo-(2->6)-[4-P-L-Ara4N]-lipid A + di-trans,poly-cis-Undecaprenyl phosphate (R09781, EC 2.4.2.43). Catalysed by 4-amino-4-deoxy-L-arabinose transferase: PA1S_07640.
KDO2-lipid A => KDO2-lipid A 1-(2-aminoethyl diphosphate). Phosphatidylethanolamine + KDO2-lipid A <=> Diacylglycerol + KDO2-lipid A 1-(2-aminoethyl diphosphate) (R11555, EC 2.7.8.43). Catalysed by lipid A ethanolaminephosphotransferase: PA1S_08795, PA1S_15835.
KDO2-lipid A 1-(2-aminoethyl diphosphate) => KDO2-lipid A 1,4'-bis(2-aminoethyl diphosphate). Phosphatidylethanolamine + KDO2-lipid A 1-(2-aminoethyl diphosphate) <=> Diacylglycerol + KDO2-lipid A 1,4'-bis(2-aminoethyl diphosphate) (R11557, EC 2.7.8.43). Catalysed by lipid A ethanolaminephosphotransferase: PA1S_08795, PA1S_15835.
KDO2-lipid A => (S)-2-Hydroxymyristate-modified lipid A. KDO2-lipid A + 2-Oxoglutarate + Oxygen <=> (S)-2-Hydroxymyristate-modified lipid A + Succinate + CO2 (R12210, EC 1.14.11.-). Catalysed by beta-hydroxylase: PA1S_21740, PA1S_24460.
Octadecanoyl-[acyl-carrier protein] + H. pylori KDO2-lipid IVA <=> Stearoyl-KDO2-lipid IVA + Acyl-carrier protein (R12193, EC 2.3.1.-). Catalysed by Kdo2-lipid IVA lauroyltransferase/acyltransferase: PA1S_00055, PA1S_09165.
3-Deoxy-D-manno-octulosonyl-lipid IV(A) + CMP-3-deoxy-D-manno-octulosonate <=> Di[3-deoxy-D-manno-octulosonyl]-lipid IV(A) + CMP (R06285, EC 2.4.99.13). Catalysed by 3-deoxy-D-manno-octulosonic-acid transferase: PA1S_27055.

Other genes on the map
PA1S_27175: ADP-heptose--LPS heptosyltransferase [K02841; EC 2.4.99.23]
PA1S_27180: ADP-heptose--LPS heptosyltransferase [K02843; EC 2.4.99.24]
PA1S_27165: heptose kinase [K02848; EC 2.7.1.235]
PA1S_24485: hypothetical protein [K19353; EC 2.7.8.-]
PA1S_27170: glucosyltransferase I RfaG [K02844; EC 2.4.1.-]
PA1S_27115: ligase [K02847; EC 2.4.99.26]
